AGORA2 Haemophilus haemolyticus M21639: Pyrimidine catabolism
Organism: Haemophilus haemolyticus M21639
14 reactions and 11 genes.
Reactions are grouped by the subsystem they have in other AGORA2 strains.

- 2-Deoxy-5-hydroxymethylcytidine-5-diphosphate + ATP <-> 2-Deoxy-5-hydroxymethylcytidine-5-triphosphate + ADP in the cytoplasm. ATP:2-deoxy-5-hydroxymethylcytidine-5-diphosphate phosphotransferase, encoded by WP_005639690.1.
- cytosine + H2O + H+ -> Ammonium + uracil in the cytoplasm. Cytosine Deaminase (EC 3.5.4.1), encoded by WP_005640763.1. Rhea 20608; KEGG R00974; MetaNetX MNXR96927.
- phosphate + Uridine <-> alpha-D-Ribose 1-phosphate + uracil in the cytoplasm. Pyrimidine-Nucleoside Phosphorylase (Uracil) (EC 2.4.2.2, 2.4.2.3), encoded by GGE_RS09445 or WP_005635080.1. Rhea 24391; KEGG R01876; MetaNetX MNXR103377.
- dCTP + 2 H2O -> dUMP + Ammonium + Diphosphate in the cytoplasm. dCTP aminohydrolase (dUMP-forming), encoded by GGE_RS06550 or WP_005641838.1. MetaNetX MNXR93919.
- dUMP + H2O -> Deoxyuridine + phosphate in the cytoplasm. 5-Nucleotidase (dUMP) (EC 3.1.3.5, 3.1.3.89), encoded by GGE_RS00885 or GGE_RS04025. Rhea 29358; KEGG R02102; MetaNetX MNXR102028.
- dUTP + H2O -> dUMP + H+ + Diphosphate in the cytoplasm. DUTP Diphosphatase (EC 3.6.1.-, 3.6.1.23, 3.6.1.9), encoded by GGE_RS01655 or WP_005639967.1. Rhea 10251; KEGG R02100; MetaNetX MNXR97822.
- 5-Methylcytosine + H2O + H+ -> Ammonium + Thymine in the cytoplasm. 5-Methylcytosine aminohydrolase (EC 3.5.4.1), encoded by WP_005640763.1. MetaNetX MNXR83288.
- dCMP + H2O -> Deoxycytidine + phosphate in the cytoplasm. 5-Nucleotidase (dCMP) (EC 3.1.3.5, 3.1.3.89), encoded by GGE_RS00885. Rhea 29366; KEGG R01664; MetaNetX MNXR102033.
- Deoxycytidine + H2O + H+ -> Deoxyuridine + Ammonium in the cytoplasm. Deoxycytidine Deaminase (EC 3.5.4.5), encoded by GGE_RS06550 or WP_005641838.1. Rhea 13436; KEGG R02485; MetaNetX MNXR97207.
- CMP + H2O -> Cytidine + phosphate in the cytoplasm. 5-Nucleotidase (CMP) (EC 3.1.3.5, 3.1.3.91), encoded by GGE_RS00885. Rhea 29370; KEGG R00511; MetaNetX MNXR102034.
- Cytidine + H2O + H+ -> Ammonium + Uridine in the cytoplasm. Cytidine Deaminase (EC 3.5.4.5), encoded by GGE_RS06550 or WP_005641838.1. Rhea 16072; KEGG R01878; MetaNetX MNXR97039.
- dTMP + H2O -> phosphate + Thymidine in the cytoplasm. 5-Nucleotidase (dTMP) (EC 3.1.3.35, 3.1.3.5, 3.1.3.89), encoded by GGE_RS00885. Rhea 11083; KEGG R01569; MetaNetX MNXR102035.
- H2O + P1,P4-Bis(5-uridyl) tetraphosphate; UppppU <-> 2 H+ + UMP + UTP in the cytoplasm. P1,P4-Bis(5-nucleosyl)-tetraphosphate nucleotidohydrolase (EC 3.6.1.17), encoded by GGE_RS01690. MetaNetX MNXR73713.
- H2O + UMP -> phosphate + Uridine in the cytoplasm. 5-Nucleotidase (UMP) (EC 3.1.3.5), encoded by GGE_RS00885. Rhea 29362; KEGG R00963; MetaNetX MNXR102032.